# Cardiolipin Biosynthesis CL(13:0/i-14:0/i-19:0/i-19:0) (SMP0272101)

Organism: Mus musculus
Category: Metabolite Pathway / Metabolic

## Summary
Cardiolipin (CL) is an important component of the inner mitochondrial membrane where it constitutes about 20% of the total lipid composition. It is essential for the optimal function of numerous enzymes that are involved in mitochondrial energy metabolism (Wikipedia). Cardiolipin biosynthesis occurs mainly in the mitochondria, but there also exists an alternative synthesis route for CDP-diacylglycerol that takes place in the endoplasmic reticulum. This second route may supplement this pathway. All membrane-localized enzymes are coloured dark green in the image. First, dihydroxyacetone phosphate (or glycerone phosphate) from glycolysis is used by the cytosolic enzyme glycerol-3-phosphate dehydrogenase [NAD(+)] to synthesize sn-glycerol 3-phosphate. Second, the mitochondrial outer membrane enzyme glycerol-3-phosphate acyltransferase esterifies an acyl-group to the sn-1 position of sn-glycerol 3-phosphate to form 1-acyl-sn-glycerol 3-phosphate (lysophosphatidic acid or LPA). Third, the enzyme 1-acyl-sn-glycerol-3-phosphate acyltransferase converts LPA into phosphatidic acid (PA or 1,2-diacyl-sn-glycerol 3-phosphate) by esterifying an acyl-group to the sn-2 position of the glycerol backbone. PA is then transferred to the inner mitochondrial membrane to continue cardiolipin synthesis. Fourth, magnesium-dependent phosphatidate cytidylyltransferase catalyzes the conversion of PA into CDP-diacylglycerol. Fifth, CDP-diacylglycerol--glycerol-3-phosphate 3-phosphatidyltransferase synthesizes phosphatidylglycerophosphate (PGP). Sixth, phosphatidylglycerophosphatase and protein-tyrosine phosphatase dephosphorylates PGP to form phosphatidylglycerol (PG). Last, cardiolipin synthase catalyzes the synthesis of cardiolipin by transferring a phosphatidyl group from a second CDP-diacylglycerol to PG. It requires a divalent metal cation cofactor.

## References
PMID 3027100, PMID 3755721, PMID 3015943, PMID 1721057, PMID 16682971, PMID 16141072